Path2Models BMID000000141568: Glucosinolate biosynthesis
Organism: Gluconacetobacter diazotrophicus (strain ATCC 49037 / DSM 5601 / PAl5)
4 reactions and 4 genes.
The model assigns no subsystems; reactions are grouped by the KEGG pathway of their KEGG reaction, so a group may be only a fragment of its pathway. Arrows are two-way because the pipeline did not curate directions.

1. L-methionine:2-oxo-acid aminotransferase (MNXR18258_i), EC 2.6.1.-, 2.6.1.88
   4-methylthio-2-oxobutanoate + an L-amino acid <=> a 2-oxocarboxylate + L-methionine zwitterion  (intracellular)
   Genes: MetaCyc_GJPS_533_MONOMER

2. L-Valine:2-oxoglutarate aminotransferase (MNXR32586_i), EC 2.6.1.42, 2.6.1.6
   3-methyl-2-oxobutanoate + L-glutamate <=> L-valine zwitterion + 2-oxoglutarate  (intracellular)
   Genes: GDI_1184 or GDI_2479 or MetaCyc_GJPS_2520_MONOMER

3. L-Isoleucine:2-oxoglutarate aminotransferase (MNXR31743_i), EC 2.6.1.42, 2.6.1.67
   2-oxoglutarate + L-isoleucine zwitterion <=> (S)-3-methyl-2-oxovalerate + L-glutamate  (intracellular)
   Genes: GDI_1184 or GDI_2479 or MetaCyc_GJPS_2520_MONOMER

4. L-Leucine:2-oxoglutarate aminotransferase (MNXR31792_i), EC 2.6.1.42, 2.6.1.6, 2.6.1.67
   4-methyl-2-oxopentanoate + L-glutamate <=> L-leucine zwitterion + 2-oxoglutarate  (intracellular)
   Genes: GDI_1184 or GDI_2479 or MetaCyc_GJPS_2520_MONOMER